Methane metabolism in Alistipes communis
Subsystem of 2585118.3 (emmamglass/ProbioticsAndWomensHealth), a genome-scale metabolic model of Alistipes communis. It holds 5 reactions and 8 genes.
The model file names no subsystems; reactions are grouped by the subsystem or pathway that their identifiers have in BiGG, VMH, KEGG or MetaCyc, so a group may be only a fragment of its pathway.
Gene identifiers with a prefix, such as dgi:Desgi_0792, appear to be sequence matches in KEGG and can belong to other species.

reaction | equation | compartment | EC | gene rule | PMID
rxn33750_c: Formate dehydrogenase (NADP+) | NADP + Formate => NADPH + CO2 | cytosol | 1.17.1.10, 1.2.1.43 | dgi:Desgi_0792 or psel:GM415_12865 | -
rxn15964_c: 5,10-methylenetetrahydromethanopterin:glycine hydroxymethyltransferase | H4MPT + L-Serine <=> 5,10-Methylenetetrahydromethanopterin + H2O + Glycine | cytosol | 2.1.2.-, 2.1.2.1 | acou:A5CBH24_23460 | -
rxn34257_c: Phosphofructokinase | ATP + D-fructose-6-phosphate <=> D-fructose-1,6-bisphosphate + ADP + H+ | cytosol | 2.7.1.11 | acou:A5CBH24_15880 or acou:A5CBH24_25880 | -
rxn31335_c: Fructose-Bisphosphate Aldolase, Putative | Glycerone-phosphate + Glyceraldehyde3-phosphate <=> D-fructose-1,6-bisphosphate | cytosol | 4.1.2.13 | acou:A5CBH24_15130 or acou:A5CBH24_01680 | -
rxn03126_c: Coenzyme B:coenzyme M:methanophenazine oxidoreductase | CoM-S-S-CoB + Dihydromethanophenazine <=> HTP + Methanophenazine + CoM | cytosol | 1.8.98.1 | dbr:Deba_2985 | -

Genes: dgi:Desgi_0792, psel:GM415_12865, acou:A5CBH24_23460, acou:A5CBH24_15880, acou:A5CBH24_25880, acou:A5CBH24_15130, acou:A5CBH24_01680, dbr:Deba_2985